Cardiolipin Biosynthesis CL(18:4(6Z,9Z,12Z,15Z)/14:0/22:5(7Z,10Z,13Z,16Z,19Z)/16:1(9Z)) (SMP0297114)

Organism: Mus musculus
Category: Metabolite Pathway / Metabolic

Description
Cardiolipin (CL) is an important component of the inner mitochondrial membrane where it constitutes about 20% of the total lipid composition. It is essential for the optimal function of numerous enzymes that are involved in mitochondrial energy metabolism (Wikipedia). Cardiolipin biosynthesis occurs mainly in the mitochondria, but there also exists an alternative synthesis route for CDP-diacylglycerol that takes place in the endoplasmic reticulum. This second route may supplement this pathway. All membrane-localized enzymes are coloured dark green in the image. First, dihydroxyacetone phosphate (or glycerone phosphate) from glycolysis is used by the cytosolic enzyme glycerol-3-phosphate dehydrogenase [NAD(+)] to synthesize sn-glycerol 3-phosphate. Second, the mitochondrial outer membrane enzyme glycerol-3-phosphate acyltransferase esterifies an acyl-group to the sn-1 position of sn-glycerol 3-phosphate to form 1-acyl-sn-glycerol 3-phosphate (lysophosphatidic acid or LPA). Third, the enzyme 1-acyl-sn-glycerol-3-phosphate acyltransferase converts LPA into phosphatidic acid (PA or 1,2-diacyl-sn-glycerol 3-phosphate) by esterifying an acyl-group to the sn-2 position of the glycerol backbone. PA is then transferred to the inner mitochondrial membrane to continue cardiolipin synthesis. Fourth, magnesium-dependent phosphatidate cytidylyltransferase catalyzes the conversion of PA into CDP-diacylglycerol. Fifth, CDP-diacylglycerol--glycerol-3-phosphate 3-phosphatidyltransferase synthesizes phosphatidylglycerophosphate (PGP). Sixth, phosphatidylglycerophosphatase and protein-tyrosine phosphatase dephosphorylates PGP to form phosphatidylglycerol (PG). Last, cardiolipin synthase catalyzes the synthesis of cardiolipin by transferring a phosphatidyl group from a second CDP-diacylglycerol to PG. It requires a divalent metal cation cofactor.

References
PMID 3027100, PMID 3755721, PMID 3015943, PMID 1721057, PMID 16682971, PMID 16141072